Butanoate metabolism in an organism or community that the file does not name
Subsystem of Model Exported from COBRA Toolbox (emilpaulitz/PCM), a genome-scale metabolic model of an organism or community that the file does not name. It holds 15 reactions and 5 genes.

- 2 Pyruvate + H+, proton -> 2-Acetolactate + CO2, carbon dioxide in the chloroplast. pyruvate:pyruvate acetaldehydetransferase (decarboxylating); (EC 2.2.1.6), encoded by ATAre_6_3G43890.
- Glutamate + H+, proton -> 4-Aminobutanoate + CO2, carbon dioxide in the chloroplast. L-glutamate 1-carboxy-lyase (4-aminobutanoate-forming), no gene assigned. Evidence and GPR from Uniprot or BRENDA
- alpha-Ketoglutarate, 2-Oxoglutarate + H+, proton + 4-Aminobutanoate -> Glutamate + Succinate semialdehyde in the chloroplast. 4-aminobutanoate:2-oxoglutarate aminotransferase, no gene assigned. Evidence and GPR from Uniprot or BRENDA
- Glutamate + Succinate semialdehyde -> alpha-Ketoglutarate, 2-Oxoglutarate + H+, proton + 4-Aminobutanoate in the chloroplast. 4-aminobutanoate:2-oxoglutarate aminotransferase (reversible), no gene assigned. Evidence and GPR from Uniprot or BRENDA
- NADH + H+, proton + Butanal -> 1-Butanol + NAD+ in the chloroplast. rxn02527, encoded by ATAre_6_1G37750. Imported from aragem model, gpr from Uniprot
- NADH + H+, proton + Butanal -> 1-Butanol + NAD+ in the chloroplast. rxn02527, encoded by ATAre_6_3G53480. Imported from aragem model, gpr from Uniprot
- NADH + H+, proton + Butanal -> 1-Butanol + NAD+ in the chloroplast. rxn02527, encoded by ATAre_6_4G27020. Imported from aragem model, gpr from Uniprot
- NADH + H+, proton + Butanal -> 1-Butanol + NAD+ in the chloroplast. rxn02527, encoded by ATAre_6_5G13700. Imported from aragem model, gpr from Uniprot
- NADPH + H+, proton + Butanal -> NADP+ + 1-Butanol in the chloroplast. rxn02528, encoded by ATAre_6_1G37750. Imported from aragem model, gpr from Uniprot
- NADPH + H+, proton + Butanal -> NADP+ + 1-Butanol in the chloroplast. rxn02528, encoded by ATAre_6_3G53480. Imported from aragem model, gpr from Uniprot
- NADPH + H+, proton + Butanal -> NADP+ + 1-Butanol in the chloroplast. rxn02528, encoded by ATAre_6_4G27020. Imported from aragem model, gpr from Uniprot
- NADPH + H+, proton + Butanal -> NADP+ + 1-Butanol in the chloroplast. rxn02528, encoded by ATAre_6_5G13700. Imported from aragem model, gpr from Uniprot
- H2O, water + Succinate semialdehyde + NAD+ -> NADH + Succinate + H+, proton in the chloroplast. succinate-semialdehyde:NAD+ oxidoreductase, no gene assigned. Evidence and GPR from Uniprot or BRENDA
- (S)-3-Hydroxy-3-methylglutaryl-CoA -> [FA0705] CoA 2:0 [Acetyl coenzyme A] + 4 H+, proton + Acetoacetate in the chloroplast. (S)-3-hydroxy-3-methylglutaryl-CoA acetoacetate-lyase (acetyl-CoA-forming), no gene assigned. Evidence and GPR from Uniprot or BRENDA
- H2O, water + [FA0705] CoA 2:0 [Acetyl coenzyme A] + Acetoacetyl-CoA -> (S)-3-Hydroxy-3-methylglutaryl-CoA + CoA in the chloroplast. acetyl-CoA:acetoacetyl-CoA C-acetyltransferase (thioester-hydrolysing, carboxymethyl-forming), no gene assigned. Evidence and GPR from Uniprot or BRENDA

Genes: ATAre_6_3G43890, ATAre_6_1G37750, ATAre_6_3G53480, ATAre_6_4G27020, ATAre_6_5G13700